SGB_021 (petemeng/metagenomics-best-practices): tetrapyrrole biosynthesis II (from glycine)
Organism: an organism or community that the file does not name
3 reactions and 3 genes.

- 2 5-Aminolevulinate → 2 H2O + H+ + Porphobilinogen in the cytosol. 5-aminolevulinate hydro-lyase (adding 5-aminolevulinate and cyclizing; porphobilinogen-forming) (EC 4.2.1.24), encoded by SGB_021__k141_45018_12.
- H2O + 4 Porphobilinogen → 4 NH3 + Hydroxymethylbilane in the cytosol. porphobilinogen:(4-[2-carboxyethyl]-3-[carboxymethyl]pyrrol-2-yl)methyltransferase (hydrolysing) (EC 2.5.1.61), encoded by SGB_021__k141_34543_3.
- Hydroxymethylbilane ⇌ H2O + UroporphyrinogenIII in the cytosol. Hydroxymethylbilane hydro-lyase(cyclizing) (EC 4.2.1.75), encoded by SGB_021__k141_49883_15.

Genes: SGB_021__k141_45018_12, SGB_021__k141_34543_3, SGB_021__k141_49883_15